One subsystem of Treponema_bryantii_NK4A124_[TrebryNK4A124_FD] (thh32/MiMiC2), a genome-scale metabolic model of Treponema bryantii NK4A124: 14 reactions and 2 genes.

- H2O + CELB → 2 beta-D-Glucose in the cytosol. cellobiose glucohydrolase (EC 3.2.1.21), encoded by scaffold00005_207680_209635 or scaffold00010_43804_41945.
- H2O + CELB → 2 D-Glucose in the cytosol. cellobiose glucohydrolase (EC 3.2.1.21), encoded by scaffold00005_207680_209635 or scaffold00010_43804_41945.
- H2O + alpha-Methyl-D-glucoside ⇌ D-Glucose + Methanol in the cytosol. beta-glucosidase (methyl-alpha-D-glucoside) (EC 3.2.1.21), encoded by scaffold00005_207680_209635 or scaffold00010_43804_41945.
- H2O + beta-Methylglucoside ⇌ D-Glucose + Methanol in the cytosol. beta-glucosidase (EC 3.2.1.21), encoded by scaffold00005_207680_209635 or scaffold00010_43804_41945.
- H2O + beta-D-Glucosyl-2-coumarinate → D-Glucose + 2-Coumarinate in the cytosol. beta-D-Glucosyl-2-coumarinate glucohydrolase (EC 3.2.1.21), encoded by scaffold00005_207680_209635 or scaffold00010_43804_41945.
- H2O + D-Glucoside → D-Glucose + ROH in the cytosol. D-Glucoside glucohydrolase (EC 3.2.1.21), encoded by scaffold00005_207680_209635 or scaffold00010_43804_41945.
- H2O + Cyanoglycoside → D-Glucose + Cyanohydrin in the cytosol. Cyanoglycoside glucohydrolase (EC 3.2.1.21), encoded by scaffold00005_207680_209635 or scaffold00010_43804_41945.
- H2O + beta-Cellobiose → 2 beta-D-Glucose in the cytosol. cellobiose glucohydrolase (EC 3.2.1.21), encoded by scaffold00005_207680_209635 or scaffold00010_43804_41945.
- H2O + alpha-Cellobiose → 2 ALPHA-D-GLUCOSE in the cytosol. cellobiose glucohydrolase (EC 3.2.1.21), encoded by scaffold00005_207680_209635 or scaffold00010_43804_41945.
- H2O + Cyanoglycoside → beta-D-Glucose + Cyanohydrin in the cytosol. Cyanoglycoside glucohydrolase (EC 3.2.1.21), encoded by scaffold00005_207680_209635 or scaffold00010_43804_41945.
- H2O + Cyanoglycoside → Cyanohydrin + ALPHA-D-GLUCOSE in the cytosol. Cyanoglycoside glucohydrolase (EC 3.2.1.21), encoded by scaffold00005_207680_209635 or scaffold00010_43804_41945.
- H2O + beta-D-Glucosyl-2-coumarinate → beta-D-Glucose + 2-Coumarinate in the cytosol. beta-D-Glucosyl-2-coumarinate glucohydrolase (EC 3.2.1.21), encoded by scaffold00005_207680_209635 or scaffold00010_43804_41945.
- H2O + beta-D-Glucosyl-2-coumarinate → 2-Coumarinate + ALPHA-D-GLUCOSE in the cytosol. beta-D-Glucosyl-2-coumarinate glucohydrolase (EC 3.2.1.21), encoded by scaffold00005_207680_209635 or scaffold00010_43804_41945.
- H2O + Cellulose → beta-D-Glucose in the cytosol. 1,4-beta-D-Glucan glucohydrolase (EC 3.2.1.21), encoded by scaffold00005_207680_209635 or scaffold00010_43804_41945.

Subsystem: linamarin degradation